Cardiolipin Biosynthesis CL(a-13:0/i-22:0/i-24:0/18:2(9Z,11Z)) (SMP0048782, PW049690)

Organism: Homo sapiens
Category: Disease

Summary
Cardiolipin (CL) is an important component of the inner mitochondrial membrane where it constitutes about 20% of the total lipid composition. It is essential for the optimal function of numerous enzymes that are involved in mitochondrial energy metabolism. (Wikipedia) Cardiolipin biosynthesis occurs mainly in the mitochondria, but there also exists an alternative synthesis route for CDP-diacylglycerol that takes place in the endoplasmic reticulum. This second route may supplement this pathway. All membrane-localized enzymes are coloured dark green in the image. First, dihydroxyacetone phosphate (or glycerone phosphate) from glycolysis is used by the cytosolic enzyme glycerol-3-phosphate dehydrogenase [NAD(+)] to synthesize sn-glycerol 3-phosphate. Second, the mitochondrial outer membrane enzyme glycerol-3-phosphate acyltransferase esterifies an acyl-group to the sn-1 position of sn-glycerol 3-phosphate to form 1-acyl-sn-glycerol 3-phosphate (lysophosphatidic acid or LPA). Third, the enzyme 1-acyl-sn-glycerol-3-phosphate acyltransferase converts LPA into phosphatidic acid (PA or 1,2-diacyl-sn-glycerol 3-phosphate) by esterifying an acyl-group to the sn-2 position of the glycerol backbone. PA is then transferred to the inner mitochondrial membrane to continue cardiolipin synthesis. Fourth, magnesium-dependent phosphatidate cytidylyltransferase catalyzes the conversion of PA into CDP-diacylglycerol. Fifth, CDP-diacylglycerol--glycerol-3-phosphate 3-phosphatidyltransferase synthesizes phosphatidylglycerophosphate (PGP). Sixth, phosphatidylglycerophosphatase and protein-tyrosine phosphatase dephosphorylates PGP to form phosphatidylglycerol (PG). Last, cardiolipin synthase catalyzes the synthesis of cardiolipin by transferring a phosphatidyl group from a second CDP-diacylglycerol to PG. It requires a divalent metal cation cofactor. Newly synthesized cardiolipins undergo remodeling, a process carried out by the enzyme tafazzin. A mutated tafazzin gene disrupts this post-synthetic remodeling and causes Barth syndrome (BTHS), an X-linked human disease (PMID: 16973164). BTHS patients seem to lack acyl specificity and consequently, many potential cardiolipin species can exist (PMID: 16226238).

Proteins
Phosphatidate cytidylyltransferase 2 (CDS2, O95674); Cardiolipin synthase (CRLS1, Q9UJA2); CDP-diacylglycerol--glycerol-3-phosphate 3-phosphatidyltransferase, mitochondrial (PGS1, Q32NB8); Glycerol-3-phosphate acyltransferase 1, mitochondrial (GPAM, Q9HCL2); Glycerol-3-phosphate dehydrogenase [NAD(+)], cytoplasmic (GPD1, P21695); Phosphatidylglycerophosphatase and protein-tyrosine phosphatase 1 (PTPMT1, Q8WUK0); 1-acyl-sn-glycerol-3-phosphate acyltransferase epsilon (AGPAT5, Q9NUQ2)

Metabolites
Anteisotridecanoyl-CoA; CDP-DG(a-13:0/i-22:0); CDP-DG(i-24:0/18:2(9Z,11Z)); CL(a-13:0/i-22:0/i-24:0/18:2(9Z,11Z)); Coenzyme A; Cytidine monophosphate; Cytidine triphosphate; Dihydroxyacetone phosphate; Glycerol 3-phosphate; Hydrogen Ion; Isodocosanoyl-CoA; LPA(a-13:0/0:0); NAD; NADH; PA(a-13:0/i-22:0); PG(a-13:0/i-22:0); PGP(a-13:0/i-22:0); Phosphate; Pyrophosphate; Water

Reactions and transport
1. NADH + Dihydroxyacetone phosphate + Hydrogen Ion => NAD + Glycerol 3-phosphate; catalysed by Glycerol-3-phosphate dehydrogenase [NAD(+)], cytoplasmic (GPD1)
2. Anteisotridecanoyl-CoA + Glycerol 3-phosphate => Coenzyme A + LPA(a-13:0/0:0); catalysed by Glycerol-3-phosphate acyltransferase 1, mitochondrial (GPAM)
3. LPA(a-13:0/0:0) + Isodocosanoyl-CoA => Coenzyme A + PA(a-13:0/i-22:0); catalysed by 1-acyl-sn-glycerol-3-phosphate acyltransferase epsilon (AGPAT5)
4. Cytidine triphosphate + PA(a-13:0/i-22:0) => CDP-DG(a-13:0/i-22:0) + Pyrophosphate; catalysed by Phosphatidate cytidylyltransferase 2 (CDS2); EC 2.7.7.41
5. CDP-DG(a-13:0/i-22:0) + Glycerol 3-phosphate => PGP(a-13:0/i-22:0) + Cytidine monophosphate; catalysed by CDP-diacylglycerol--glycerol-3-phosphate 3-phosphatidyltransferase, mitochondrial (PGS1); EC 2.7.8.5
6. PGP(a-13:0/i-22:0) + Water => PG(a-13:0/i-22:0) + Phosphate; catalysed by Phosphatidylglycerophosphatase and protein-tyrosine phosphatase 1 (PTPMT1)
7. CDP-DG(i-24:0/18:2(9Z,11Z)) + PG(a-13:0/i-22:0) => Cytidine monophosphate + CL(a-13:0/i-22:0/i-24:0/18:2(9Z,11Z)); catalysed by Cardiolipin synthase (CRLS1)

Linked pathways
Glycolysis via Dihydroxyacetone phosphate

References
PMID 16678169, PMID 21173190, PMID 22409430, PMID 18238778, PMID 16460752, PMID 24549054, PMID 7772607, PMID 14702039, PMID 17974005